Phenylalanine, tyrosine and tryptophan biosynthesis in Frankia sp. (strain EuI1c)
Subsystem of Path2Models BMID000000140209, a genome-scale metabolic model of Frankia sp. (strain EuI1c). It holds 29 reactions and 36 genes.
The model assigns no subsystems; reactions are grouped by the KEGG pathway of their KEGG reaction, so a group may be only a fragment of its pathway. Arrows are two-way because the pipeline did not curate directions.

reaction | equation | compartment | EC | gene rule | PMID
MNXR5139_i: L-serine hydro-lyase [adding 1-C-(indol-3-yl)glycerol 3-phosphate; L-tryptophan and glyceraldehyde-3-phosphate-forming] | H2O + D-glyceraldehyde 3-phosphate + L-tryptophan zwitterion <-> L-serine + (1S,2R)-1-C-(indol-3-yl)glycerol 3-phosphate(2-) | intracellular | 4.2.1.20 | FraEuI1c_4970 or FraEuI1c_4971 or MetaCyc_GHN6_5008_MONOMER or MetaCyc_GHN6_5007_MONOMER | -
MNXR5141_i: (1S,2R)-1-C-(indol-3-yl)glycerol 3-phosphate D-glyceraldehyde-3-phosphate-lyase | indole + D-glyceraldehyde 3-phosphate <-> (1S,2R)-1-C-(indol-3-yl)glycerol 3-phosphate(2-) | intracellular | 4.1.2.8, 4.2.1.20 | FraEuI1c_4970 or MetaCyc_GHN6_5008_MONOMER or MetaCyc_GHN6_5007_MONOMER | -
MNXR3091_i: 1-(2-Carboxyphenylamino)-1-deoxy-D-ribulose-5-phosphate carboxy-lyase(cyclizing) | H(+) + 1-(2-carboxylatophenylamino)-1-deoxy-D-ribulose 5-phosphate(3-) <-> CO(2) + H2O + (1S,2R)-1-C-(indol-3-yl)glycerol 3-phosphate(2-) | intracellular | 4.1.1.48 | FraEuI1c_4972 or MetaCyc_GHN6_5009_MONOMER | -
MNXR4404_i: prephenate hydro-lyase (decarboxylating; phenylpyruvate-forming) | H(+) + prephenate <-> CO(2) + H2O + keto-phenylpyruvate | intracellular | 1.3.1.12, 4.2.1.51, 4.2.1.91 | FraEuI1c_2304 or FraEuI1c_3205 or MetaCyc_GHN6_3238_MONOMER or MetaCyc_GHN6_2330_MONOMER | -
MNXR8552_i: L-arogenate hydro-lyase (decarboxylating; L-phenylalanine-forming) | H(+) + L-arogenate(1-) <-> CO(2) + H2O + L-phenylalanine | intracellular | 4.2.1.51, 4.2.1.91 | FraEuI1c_2304 or FraEuI1c_3205 | -
MNXR4402_i: Prephenate:NAD+ oxidoreductase(decarboxylating) | prephenate + NAD(+) <-> NADH(2-) + CO(2) + 3-(4-hydroxyphenyl)pyruvate | intracellular | 1.3.1.12, 1.3.1.43, 1.3.1.52 | FraEuI1c_2931 or MetaCyc_GHN6_2962_MONOMER | -
MNXR32524_i: L-tyrosine:2-oxoglutarate aminotransferase | 2-oxoglutarate + L-tyrosine zwitterion <-> 3-(4-hydroxyphenyl)pyruvate + L-glutamate | intracellular | 2.6.1.1, 2.6.1.5, 2.6.1.57, 2.6.1.9 | FraEuI1c_4992 | -
MNXR4403_i: Prephenate:NADP+ oxidoreductase(decarboxylating) | CO(2) + 3-(4-hydroxyphenyl)pyruvate + NADPH <-> NADP(+) + prephenate | intracellular | 1.3.1.13, 1.3.1.43 | FraEuI1c_2931 or MetaCyc_GHN6_2962_MONOMER | -
MNXR55917_i: Shikimate:NADP+ 3-oxidoreductase | H(+) + NADPH + 3-Dehydroshikimate <-> NADP(+) + shikimate | intracellular | 1.1.1.25, 1.1.1.282 | FraEuI1c_1667 or MetaCyc_GHN6_1688_MONOMER | -
MNXR4842_i: ATP:shikimate 3-phosphotransferase | H(+) + 3-phosphoshikimate + ADP <-> ATP + shikimate | intracellular | 2.7.1.71 | FraEuI1c_1671 or MetaCyc_GHN6_1692_MONOMER | -
MNXR59365_i: Shikimate:pyrroloquinoline-quinone 3-oxidoreductase | 3-Dehydroshikimate + pyrroloquinoline quinol(3-) <-> pyrroloquinoline quinone + shikimate | intracellular | 1.1.5.8, 1.1.99.25 | FraEuI1c_1667 | -
MNXR56274_i: shikimate:NAD+ 3-oxidoreductase | H(+) + NADH(2-) + 3-Dehydroshikimate <-> shikimate + NAD(+) | intracellular | 1.1.1.-, 1.1.1.25, 1.1.1.282 | FraEuI1c_1667 | -
MNXR7121_i: L-phenylalanine:NAD+ oxidoreductase (deaminating) | H2O + NAD(+) + L-phenylalanine <-> H(+) + NADH(2-) + NH4(+) + keto-phenylpyruvate | intracellular | 1.4.1.20, 1.4.1.9 | FraEuI1c_4992 | -
MNXR729_i: chorismate pyruvate-lyase (amino-accepting; anthranilate-forming) | H(+) + anthranilate + H2O + pyruvate <-> NH4(+) + chorismate(2-) | intracellular | 4.1.3.27 | FraEuI1c_4974 | -
MNXR1160_i: 5-O-(1-Carboxyvinyl)-3-phosphoshikimate phosphate-lyase (chorismate-forming) | chorismate(2-) + phosphate <-> 5-O-(1-carboxylatovinyl)-3-phosphonatoshikimate | intracellular | 4.2.3.5 | FraEuI1c_1670 or MetaCyc_GHN6_1691_MONOMER | -
MNXR4464_i: Phosphoenolpyruvate:3-phosphoshikimate 5-O-(1-carboxyvinyl)-transferase | 3-phosphoshikimate + phosphoenolpyruvate <-> 5-O-(1-carboxylatovinyl)-3-phosphonatoshikimate + phosphate | intracellular | 2.5.1.19 | FraEuI1c_0791 or MetaCyc_GHN6_804_MONOMER | -
MNXR32743_i: Chorismate pyruvate-lyase (amino-accepting) | H(+) + anthranilate + pyruvate + L-glutamate <-> chorismate(2-) + L-glutamine zwitterion | intracellular | 4.1.3.27 | FraEuI1c_4974 or MetaCyc_GHN6_84_MONOMER or MetaCyc_GHN6_5011_MONOMER | -
MNXR1159_i: Chorismate pyruvatemutase | chorismate(2-) <-> prephenate | intracellular | 5.4.99.5 | FraEuI1c_0739 or MetaCyc_GHN6_750_MONOMER | -
MNXR10200_i: L-Phenylalanine:oxygen oxidoreductase (deaminating) | H2O + dioxygen + L-phenylalanine <-> NH4(+) + keto-phenylpyruvate + hydrogen peroxide | intracellular | 1.4.3.2 | FraEuI1c_4992 | -
MNXR14134_i: L-Tyrosine:oxygen oxidoreductase (deaminating) | H(+) + H2O + dioxygen + L-tyrosine zwitterion <-> H(+) + NH4(+) + 3-(4-hydroxyphenyl)pyruvate + hydrogen peroxide | intracellular | 1.4.3.2 | FraEuI1c_4992 | -
MNXR18726_i: L-tyrosine:pyruvate aminotransferase | pyruvate + L-tyrosine zwitterion <-> 3-(4-hydroxyphenyl)pyruvate + L-alanine zwitterion | intracellular | 2.6.1.58 | FraEuI1c_4992 | -
MNXR8072_i: L-phenylalanine:pyruvate aminotransferase | pyruvate + L-phenylalanine <-> keto-phenylpyruvate + L-alanine zwitterion | intracellular | 2.6.1.58 | FraEuI1c_4992 | -
MNXR32168_i: L-Phenylalanine:2-oxoglutarate aminotransferase | 2-oxoglutarate + L-phenylalanine <-> keto-phenylpyruvate + L-glutamate | intracellular | 2.6.1.1, 2.6.1.24, 2.6.1.42, 2.6.1.5, 2.6.1.57, 2.6.1.58, 2.6.1.60, 2.6.1.7, 2.6.1.9 | FraEuI1c_4992 | -
MNXR5140_i: L-serine hydro-lyase (adding indole; L-tryptophan-forming) | H2O + L-tryptophan zwitterion <-> indole + L-serine | intracellular | 4.2.1.122, 4.2.1.20 | FraEuI1c_4971 or FraEuI1c_4970 or MetaCyc_GHN6_5008_MONOMER or MetaCyc_GHN6_5007_MONOMER | -
MNXR1486_i: Phosphoenolpyruvate:D-erythrose-4-phosphate C-(1-carboxyvinyl)transferase (phosphate hydrolysing, 2-carboxy-2-oxoethyl-forming) | H2O + D-erythrose 4-phosphate(2-) + phosphoenolpyruvate <-> 7-phospho-2-dehydro-3-deoxy-D-arabino-heptonate + phosphate | intracellular | 2.5.1.54, 4.1.2.15 | FraEuI1c_1821 or MetaCyc_GHN6_1845_MONOMER | -
MNXR1594_i: 2-Dehydro-3-deoxy-D-arabino-heptonate 7-phosphate phosphate-lyase (cyclyzing) | (-)-3-dehydroquinate + phosphate <-> 7-phospho-2-dehydro-3-deoxy-D-arabino-heptonate | intracellular | 4.2.3.4, 4.6.1.3 | FraEuI1c_1672 or MetaCyc_GHN6_1693_MONOMER | -
MNXR55047_i: N-(5-Phospho-D-ribosyl)anthranilate:pyrophosphate phosphoribosyl-transferase | anthranilate + 5-phosphoribosyl diphosphate <-> diphosphate(3-) + N-(5-phosphonato-beta-D-ribosyl)anthranilate | intracellular | 2.4.2.18 | FraEuI1c_1795 or MetaCyc_GHN6_1819_MONOMER | -
MNXR4422_i: N-(5-Phospho-beta-D-ribosyl)anthranilate ketol-isomerase | N-(5-phosphonato-beta-D-ribosyl)anthranilate <-> 1-(2-carboxylatophenylamino)-1-deoxy-D-ribulose 5-phosphate(3-) | intracellular | 5.3.1.24 | FraEuI1c_4984 or MetaCyc_GHN6_5021_MONOMER | -
MNXR55233_i: 3-Dehydroquinate hydro-lyase | H2O + 3-Dehydroshikimate <-> (-)-3-dehydroquinate | intracellular | 4.2.1.10 | FraEuI1c_1673 or MetaCyc_GHN6_1694_MONOMER | -

Genes: FraEuI1c_4970, FraEuI1c_4971, MetaCyc_GHN6_5008_MONOMER, MetaCyc_GHN6_5007_MONOMER, FraEuI1c_4992, FraEuI1c_1821, MetaCyc_GHN6_1845_MONOMER, FraEuI1c_1670, MetaCyc_GHN6_1691_MONOMER, FraEuI1c_4972, MetaCyc_GHN6_5009_MONOMER, FraEuI1c_4984, MetaCyc_GHN6_5021_MONOMER, FraEuI1c_1795, MetaCyc_GHN6_1819_MONOMER, FraEuI1c_4974, MetaCyc_GHN6_84_MONOMER, MetaCyc_GHN6_5011_MONOMER, FraEuI1c_0739, MetaCyc_GHN6_750_MONOMER, FraEuI1c_2304, FraEuI1c_3205, MetaCyc_GHN6_3238_MONOMER, MetaCyc_GHN6_2330_MONOMER, FraEuI1c_2931, MetaCyc_GHN6_2962_MONOMER, FraEuI1c_0791, MetaCyc_GHN6_804_MONOMER, FraEuI1c_1671, MetaCyc_GHN6_1692_MONOMER, FraEuI1c_1667, MetaCyc_GHN6_1688_MONOMER, FraEuI1c_1673, MetaCyc_GHN6_1694_MONOMER, FraEuI1c_1672, MetaCyc_GHN6_1693_MONOMER